Exchange/demand reaction in Salmonella enterica enterica sv Typhimurium LT2
Subsystem of AGORA2 Salmonella enterica enterica sv Typhimurium LT2, a genome-scale metabolic model of Salmonella enterica enterica sv Typhimurium LT2, version 2.01. It holds 221 reactions and 106 genes.

- ATP + H2O → ADP + H+ + phosphate in the cytosol. Demand for ATP, Cytosolic, no gene assigned.
- → DNA replication in the cytosol. DNA replication, encoded by (99287.1.peg.1162 and 99287.1.peg.1660 and 99287.1.peg.2195 and 99287.1.peg.229 and 99287.1.peg.2343 and 99287.1.peg.2412 and 99287.1.peg.3065 and 99287.1.peg.3072 and 99287.1.peg.3101 and 99287.1.peg.3709 and 99287.1.peg.3711 and 99287.1.peg.3712 and 99287.1.peg.3810 and 99287.1.peg.3949 and 99287.1.peg.4094 and 99287.1.peg.4486 and 99287.1.peg.469 and 99287.1.peg.626) or (99287.1.peg.1162 and 99287.1.peg.1660 and 99287.1.peg.2195 and 99287.1.peg.229 and 99287.1.peg.2343 and 99287.1.peg.3065 and 99287.1.peg.3072 and 99287.1.peg.3101 and 99287.1.peg.3709 and 99287.1.peg.3711 and 99287.1.peg.3712 and 99287.1.peg.3810 and 99287.1.peg.3949 and 99287.1.peg.4486 and 99287.1.peg.469 and 99287.1.peg.626).
- → Protein biosynthesis in the cytosol. Protein biosynthesis, encoded by (99287.1.peg.1152 and 99287.1.peg.1290 and 99287.1.peg.1292 and 99287.1.peg.1293 and 99287.1.peg.1294 and 99287.1.peg.1295 and 99287.1.peg.1403 and 99287.1.peg.1841 and 99287.1.peg.1849 and 99287.1.peg.2080 and 99287.1.peg.214 and 99287.1.peg.2335 and 99287.1.peg.234 and 99287.1.peg.239 and 99287.1.peg.2436 and 99287.1.peg.2582 and 99287.1.peg.2585 and 99287.1.peg.2725 and 99287.1.peg.2933 and 99287.1.peg.3100 and 99287.1.peg.3172 and 99287.1.peg.3189 and 99287.1.peg.3190 and 99287.1.peg.3230 and 99287.1.peg.3231 and 99287.1.peg.3288 and 99287.1.peg.3295 and 99287.1.peg.3297 and 99287.1.peg.3298 and 99287.1.peg.3299 and 99287.1.peg.3300 and 99287.1.peg.3302 and 99287.1.peg.3303 and 99287.1.peg.3304 and 99287.1.peg.3305 and 99287.1.peg.3306 and 99287.1.peg.3307 and 99287.1.peg.3308 and 99287.1.peg.3309 and 99287.1.peg.3310 and 99287.1.peg.3311 and 99287.1.peg.3312 and 99287.1.peg.3313 and 99287.1.peg.3314 and 99287.1.peg.3315 and 99287.1.peg.3316 and 99287.1.peg.3317 and 99287.1.peg.3318 and 99287.1.peg.3319 and 99287.1.peg.3320 and 99287.1.peg.3321 and 99287.1.peg.3322 and 99287.1.peg.3328 and 99287.1.peg.3329 and 99287.1.peg.3361 and 99287.1.peg.3531 and 99287.1.peg.3532 and 99287.1.peg.3603 and 99287.1.peg.3604 and 99287.1.peg.3713 and 99287.1.peg.3950 and 99287.1.peg.3992 and 99287.1.peg.3993 and 99287.1.peg.3994 and 99287.1.peg.4225 and 99287.1.peg.4227 and 99287.1.peg.4228 and 99287.1.peg.4303 and 99287.1.peg.4335 and 99287.1.peg.44 and 99287.1.peg.454 and 99287.1.peg.455 and 99287.1.peg.47 and 99287.1.peg.522 and 99287.1.peg.628 and 99287.1.peg.929 and 99287.1.peg.965) or (99287.1.peg.1152 and 99287.1.peg.1290 and 99287.1.peg.1292 and 99287.1.peg.1293 and 99287.1.peg.1294 and 99287.1.peg.1295 and 99287.1.peg.1403 and 99287.1.peg.1841 and 99287.1.peg.1849 and 99287.1.peg.2080 and 99287.1.peg.214 and 99287.1.peg.2335 and 99287.1.peg.234 and 99287.1.peg.239 and 99287.1.peg.2436 and 99287.1.peg.2582 and 99287.1.peg.2585 and 99287.1.peg.2725 and 99287.1.peg.2933 and 99287.1.peg.3100 and 99287.1.peg.3172 and 99287.1.peg.3189 and 99287.1.peg.3190 and 99287.1.peg.3230 and 99287.1.peg.3231 and 99287.1.peg.3288 and 99287.1.peg.3295 and 99287.1.peg.3297 and 99287.1.peg.3298 and 99287.1.peg.3299 and 99287.1.peg.3300 and 99287.1.peg.3302 and 99287.1.peg.3303 and 99287.1.peg.3304 and 99287.1.peg.3305 and 99287.1.peg.3306 and 99287.1.peg.3307 and 99287.1.peg.3308 and 99287.1.peg.3309 and 99287.1.peg.3310 and 99287.1.peg.3311 and 99287.1.peg.3312 and 99287.1.peg.3313 and 99287.1.peg.3314 and 99287.1.peg.3315 and 99287.1.peg.3316 and 99287.1.peg.3317 and 99287.1.peg.3318 and 99287.1.peg.3319 and 99287.1.peg.3320 and 99287.1.peg.3321 and 99287.1.peg.3322 and 99287.1.peg.3328 and 99287.1.peg.3329 and 99287.1.peg.3361 and 99287.1.peg.3531 and 99287.1.peg.3532 and 99287.1.peg.3603 and 99287.1.peg.3604 and 99287.1.peg.3713 and 99287.1.peg.3950 and 99287.1.peg.3992 and 99287.1.peg.3993 and 99287.1.peg.3994 and 99287.1.peg.4225 and 99287.1.peg.4227 and 99287.1.peg.4228 and 99287.1.peg.4303 and 99287.1.peg.44 and 99287.1.peg.47 and 99287.1.peg.522 and 99287.1.peg.628 and 99287.1.peg.929 and 99287.1.peg.965) or (99287.1.peg.1152 and 99287.1.peg.1290 and 99287.1.peg.1292 and 99287.1.peg.1293 and 99287.1.peg.1294 and 99287.1.peg.1295 and 99287.1.peg.1403 and 99287.1.peg.1841 and 99287.1.peg.1849 and 99287.1.peg.2080 and 99287.1.peg.214 and 99287.1.peg.2335 and 99287.1.peg.234 and 99287.1.peg.239 and 99287.1.peg.2436 and 99287.1.peg.2582 and 99287.1.peg.2585 and 99287.1.peg.2725 and 99287.1.peg.2933 and 99287.1.peg.3100 and 99287.1.peg.3172 and 99287.1.peg.3189 and 99287.1.peg.3190 and 99287.1.peg.3230 and 99287.1.peg.3231 and 99287.1.peg.3288 and 99287.1.peg.3295 and 99287.1.peg.3297 and 99287.1.peg.3298 and 99287.1.peg.3299 and 99287.1.peg.3300 and 99287.1.peg.3302 and 99287.1.peg.3303 and 99287.1.peg.3304 and 99287.1.peg.3305 and 99287.1.peg.3306 and 99287.1.peg.3307 and 99287.1.peg.3308 and 99287.1.peg.3309 and 99287.1.peg.3310 and 99287.1.peg.3311 and 99287.1.peg.3312 and 99287.1.peg.3313 and 99287.1.peg.3314 and 99287.1.peg.3315 and 99287.1.peg.3316 and 99287.1.peg.3317 and 99287.1.peg.3318 and 99287.1.peg.3319 and 99287.1.peg.3320 and 99287.1.peg.3321 and 99287.1.peg.3322 and 99287.1.peg.3328 and 99287.1.peg.3329 and 99287.1.peg.3531 and 99287.1.peg.3532 and 99287.1.peg.3603 and 99287.1.peg.3604 and 99287.1.peg.3713 and 99287.1.peg.3950 and 99287.1.peg.3992 and 99287.1.peg.3993 and 99287.1.peg.3994 and 99287.1.peg.4225 and 99287.1.peg.4227 and 99287.1.peg.4228 and 99287.1.peg.4303 and 99287.1.peg.4335 and 99287.1.peg.44 and 99287.1.peg.47 and 99287.1.peg.522 and 99287.1.peg.628 and 99287.1.peg.929 and 99287.1.peg.965).
- → RNA transcription in the cytosol. RNA transcription, encoded by 99287.1.peg.1195 and 99287.1.peg.2495 and 99287.1.peg.2583 and 99287.1.peg.3095 and 99287.1.peg.3102 and 99287.1.peg.3176 and 99287.1.peg.3296 and 99287.1.peg.3571 and 99287.1.peg.3714 and 99287.1.peg.3995 and 99287.1.peg.3996.
Boundary reactions, cytosol, leaves the system: 4-Hydroxy-benzyl alcohol; 5-deoxyribose; 5-Methylthio-D-ribose; S-Adenosyl-4-methylthio-2-oxobutanoate; Sodium; Biotin; cardiolipin (tetratetradecanoyl, n-C14:0); cardiolipin (tetrahexadecanoyl, n-C16:0); cardiolipin (tetraoctadecanoyl, n-C18:0); cardiolipin (12-methyl-tetradecanoyl, anteiso-C15); cardiolipin (14-methyl-hexadecanoyl, anteiso-C17); cardiolipin (12-methyl-tridecanoyl, iso-C14); cardiolipin (13-methyl-tetradecanoyl, iso-C15); cardiolipin (14-methyl-pentadecanoyl, iso-C16); cardiolipin (15-methyl-hexadecanoyl, iso-C17); 5-Deoxyadenosine; KDO(2)-lipid IV(A) with laurate; [ThiS protein].
Boundary reactions, cytosol, both ways: 4,5-dihydroxy-2,3-pentanedione; Produced biomass; 5,6-Dimethylbenzimidazole; Sulfur; Thiocarboxy-[ThiS protein].
Boundary reactions, extracellular space, both ways: (S)-propane-1,2-diol; 1,5-Diaminopentane; 2-Dehydro-3-deoxy-D-gluconate; 2-Demethylmenaquinone 8; (3,4-dihydroxyphenyl)acetate; L-dopa; 3-Hydroxyphenylacetate; 5-Aminosalicylic Acid (Mesalamine); 5-Fluorouracil; 5-Methylthioadenosine; 7-Aminoclonazepam; Acetate; N-Acetyl-5-Aminosalicylic Acid; Acetaldehyde; N-acetyl-D-glucosamine; N-Acetylisoniazid; N-acetylneuraminate; Adenosine; Adenosylcobalamin; 2-Oxoglutarate; D-alanine; L-alanine; L-alanyl-L-aspartate; L-alanyl-L-glutamine; L-alanyl-L-glutamate; L-alanylglycine; L-alanyl-L-histidine; L-alanyl-L-leucine; L-alanyl-L-threonine; Allantoin; 7-Amino Nitrozepam; L-arabinose; L-arginine; L-aspartate; Butyrate; calcium(2+); Cob(I)alamin; Cob(II)alamin; Cadmium; L-cysteinylglycine; Chloramphenicol; Citrate; Chloride; Carbon dioxide; Co2+; L-Carnitine; cytosine; crotonobetaine; Cu2+; L-cysteine; Cytidine; Clonazepam; 2-deoxyadenosine; Deoxycytidine; Gemcitabine; 2,2-Difluorodeoxyuridine; Deoxyguanosine; Deoxyinosine; Dimethyl sulfide; Dimethyl sulfoxide; Dopamine; 2-deoxy-D-ribose; Deoxyuridine; Ethanolamine; Ethanol; 5-Fluorocytosine; Fe2+; Fe3+; Ferrichrome; Formate; D-Fructose; L-Fucose 1-phosphate; L-fucose; Fumarate; D-Glucose 6-phosphate; D-Galactose; D-Galactarate; D-Galactonate; galactitol; D-Galacturonate; D-Glucosamine; gamma-butyrobetaine; D-glucose; D-gluconate; D-glucarate(2-); D-glucuronate; L-glutamine; L-glutamate; Glycine; Glycyl-L-asparagine; Glycyl-L-aspartate; glycine betaine; Glycerol; Glycerol 3-phosphate; Gly-Cys; Glycyl-L-glutamine; Glycyl-L-glutamate; Glycylleucine; Glycyl-L-methionine; Glycylphenylalanine; Glycylproline; Glycyl-L-tyrosine; Guanosine; proton; Water; Hydrogen sulfide; Hexadecanoate (n-C16:0); Hg2+; L-histidine; Hypoxanthine; L-Idonate; L-isoleucine; myo-inositol; Inosine; Isoniazid; potassium; D-lactate; L-lactate; L-leucine; L-lysine; L-malate; Maltose; Maltohexaose; maltotriose; D-Mannose; D-Mannose 6-phosphate; mannotriose (beta-1,4); Melibiose; methanol; D-Methionine; L-methionine; L-methionyl-L-alanine; L-Methionine Sulfoxide; magnesium; Mn2+; D-Mannitol; Menaquinone 8; Sodium; Nitrosochloramphenicol; Ammonium; nickel; NMN; Nitrite; Nitrate; Nitrazepam, Benzalin, Neozepam; O2; Oxaloacetate; octadecanoate (n-C18:0); Ornithine; oxalate(2-).
Boundary reactions, extracellular space, both ways: Lead; p-Cresol; L-phenylalanine; hydrogenphosphate; Pimelate; (R)-Pantothenate; Propionate; Diphosphate; Phenylpropanoate; L-proline; Putrescine; Pyridoxamine; Pyridoxal; Pyridoxine; Pyruvate; D-ribose; Riboflavin; L-Rhamnose; D-glucitol; selenate; selenite; D-serine; L-serine; sulfate; Spermidine; Succinate; Tetrathionate; Thiamin; L-threonine; Thymidine; trimethylamine; Trimethylamine N-oxide; Trehalose; L-tryptophan; thiosulfate(2-); tetradecanoate (n-C14:0); L-tyrosine; uracil; Uridine; L-valine; Xanthine; xanthosine; aldehydo-D-xylose; Zinc.

Genes: 99287.1.peg.1162, 99287.1.peg.1660, 99287.1.peg.2195, 99287.1.peg.229, 99287.1.peg.2343, 99287.1.peg.2412, 99287.1.peg.3065, 99287.1.peg.3072, 99287.1.peg.3101, 99287.1.peg.3709, 99287.1.peg.3711, 99287.1.peg.3712, 99287.1.peg.3810, 99287.1.peg.3949, 99287.1.peg.4094, 99287.1.peg.4486, 99287.1.peg.469, 99287.1.peg.626, 99287.1.peg.1152, 99287.1.peg.1290, 99287.1.peg.1292, 99287.1.peg.1293, 99287.1.peg.1294, 99287.1.peg.1295, 99287.1.peg.1403, 99287.1.peg.1841, 99287.1.peg.1849, 99287.1.peg.2080, 99287.1.peg.214, 99287.1.peg.2335, 99287.1.peg.234, 99287.1.peg.239, 99287.1.peg.2436, 99287.1.peg.2582, 99287.1.peg.2585, 99287.1.peg.2725, 99287.1.peg.2933, 99287.1.peg.3100, 99287.1.peg.3172, 99287.1.peg.3189, 99287.1.peg.3190, 99287.1.peg.3230, 99287.1.peg.3231, 99287.1.peg.3288, 99287.1.peg.3295, 99287.1.peg.3297, 99287.1.peg.3298, 99287.1.peg.3299, 99287.1.peg.3300, 99287.1.peg.3302, 99287.1.peg.3303, 99287.1.peg.3304, 99287.1.peg.3305, 99287.1.peg.3306, 99287.1.peg.3307, 99287.1.peg.3308, 99287.1.peg.3309, 99287.1.peg.3310, 99287.1.peg.3311, 99287.1.peg.3312, 99287.1.peg.3313, 99287.1.peg.3314, 99287.1.peg.3315, 99287.1.peg.3316, 99287.1.peg.3317, 99287.1.peg.3318, 99287.1.peg.3319, 99287.1.peg.3320, 99287.1.peg.3321, 99287.1.peg.3322, 99287.1.peg.3328, 99287.1.peg.3329, 99287.1.peg.3361, 99287.1.peg.3531, 99287.1.peg.3532, 99287.1.peg.3603, 99287.1.peg.3604, 99287.1.peg.3713, 99287.1.peg.3950, 99287.1.peg.3992, 99287.1.peg.3993, 99287.1.peg.3994, 99287.1.peg.4225, 99287.1.peg.4227, 99287.1.peg.4228, 99287.1.peg.4303, 99287.1.peg.4335, 99287.1.peg.44, 99287.1.peg.454, 99287.1.peg.455, 99287.1.peg.47, 99287.1.peg.522, 99287.1.peg.628, 99287.1.peg.929, 99287.1.peg.965, 99287.1.peg.1195, 99287.1.peg.2495, 99287.1.peg.2583, 99287.1.peg.3095, 99287.1.peg.3102, 99287.1.peg.3176, 99287.1.peg.3296, 99287.1.peg.3571, 99287.1.peg.3714, 99287.1.peg.3995, 99287.1.peg.3996